Transport, Outer Membrane in Bacillus licheniformis DSM 13 ATCC 14580 ATCC 14580 DSM 13
Subsystem of EMBL GEMs Bacillus licheniformis DSM 13 ATCC 14580 ATCC 14580 DSM 13, a genome-scale metabolic model of Bacillus licheniformis DSM 13 ATCC 14580 ATCC 14580 DSM 13. It holds 17 reactions and 2 genes.
The model file names no subsystems; reactions are grouped by the subsystem or pathway that their identifiers have in BiGG, VMH, KEGG or MetaCyc, so a group may be only a fragment of its pathway.

1. 3,4DHBZt2
   3,4-Dihydroxybenzoate [extracellular space] <-> 3,4-Dihydroxybenzoate [periplasm]

2. 3-methylbutanoic acid transport via diffusion (extracellular to periplasm)
   3-Methylbutanoic acid [extracellular space] <-> 3-Methylbutanoic acid [periplasm]
   Genes: motB [WP_003181091_1]

3. 4-hydroxybenzaldehyde transport via diffusion (extracellular to periplasm)
   4-Hydroxybenzaldehyde [extracellular space] <-> 4-Hydroxybenzaldehyde [periplasm]
   Genes: motB [WP_003181091_1]

4. Benzoate transport via diffusion (extracellular to periplasm)
   Benzoate [extracellular space] <-> Benzoate [periplasm]
   Genes: motB [WP_003181091_1]

5. Fatty acid (dodecanoate) transport via facilitated irreversible diffusion (extracellular to periplasm)
   Dodecanoate (n-C12:0) [extracellular space] -> Dodecanoate (n-C12:0) [periplasm]

6. Guanine transport via diffusion (extracellular to periplasm)
   Guanine [extracellular space] <-> Guanine [periplasm]
   Genes: motB [WP_003181091_1]

7. Hexadecanoate transport via facilitated irreversible diffusion (extracellular to periplasm)
   Hexadecanoate (n-C16:0) [extracellular space] -> Hexadecanoate (n-C16:0) [periplasm]

8. Hexadecenoate transport via facilitated irreversible diffusion (extracellular to periplasm)
   Hexadecenoate (n-C16:1) [extracellular space] -> Hexadecenoate (n-C16:1) [periplasm]

9. 4-hydroxyphenylacetate transport via diffusion (extracellular to periplasm)
   4-Hydroxyphenylacetate [extracellular space] <-> 4-Hydroxyphenylacetate [periplasm]
   Genes: SR852_RS07120 [WP_003185279_1]

10. Octadecanoate transport via facilitated irreversible diffusion (extracellular to periplasm)
   Octadecanoate (n-C18:0) [extracellular space] -> Octadecanoate (n-C18:0) [periplasm]

11. Octadecenoate (n-C18:1) transport via facilitated irreversible diffusion (extracellular to periplasm)
   Octadecenoate (n-C18:1) [extracellular space] -> Octadecenoate (n-C18:1) [periplasm]

12. Oxalate:Formate antiporter (extracellular to periplasm)
   Oxalate [extracellular space] <-> Oxalate [periplasm]
   Genes: motB [WP_003181091_1]

13. Protoheme transport irreversible out via diffusion (periplasm to extracellular)
   Protoheme [periplasm] -> Protoheme [extracellular space]

14. Toluene  outer membrane porin transport
   Toluene [extracellular space] <-> Toluene [periplasm]
   Genes: motB [WP_003181091_1]

15. Tetradecanoate transport via facilitated irreversible diffusion (extracellular to periplasm)
   Tetradecanoate (n-C14:0) [extracellular space] -> Tetradecanoate (n-C14:0) [periplasm]

16. Tetradecenoate transport via facilitated irreversible diffusion (extracellular to periplasm)
   Tetradecenoate (n-C14:1) [extracellular space] -> Tetradecenoate (n-C14:1) [periplasm]

17. Uridine transport via diffusion (extracellular to periplasm)
   Uridine [extracellular space] <-> Uridine [periplasm]